The Consensus Genome-Scale Metabolic Model of Yeast (hongzhonglu/digital_cell_course): Phenylalanine metabolism
Organism: Saccharomyces cerevisiae S288C
4 reactions and 7 genes.

1. aldehyde dehydrogenase (2-phenylethanol, NAD) (r_0169), EC 1.1.1.-, 1.1.1.1, 1.1.1.284
   H+ + NADH + phenylacetaldehyde → 2-phenylethanol + NAD  (cytoplasm)
   Genes: ADH5 or SFA1 or ADH1
   Evidence: PMID 12702265

2. aldehyde dehydrogenase (2-phenylethanol, NAD) (r_0170), EC 1.1.1.1
   H+ + NADH + phenylacetaldehyde → 2-phenylethanol + NAD  (mitochondrion)
   Genes: ADH4 or ADH3
   Evidence: PMID 12499363

3. aldehyde dehydrogenase (2-phenylethanol, NADP) (r_0171), EC 1.1.1.2
   H+ + NADPH + phenylacetaldehyde → 2-phenylethanol + NADP(+)  (cytoplasm)
   Genes: ADH7 or ADH6
   Evidence: PMID 11742541, 12423374

4. R06790 (r_4568)
   H+ + phenylacetic acid → 4-hydroxyphenyl acetate  (cytoplasm)
   Note: metabolites observed in metabolomics data (PR #156) | MetaNetX ID curated (PR #220)

Genes: ADH5, SFA1, ADH1, ADH4, ADH3, ADH7, ADH6